Cholesterol metabolism in Escherichia coli KTE129
Subsystem of AGORA2 Escherichia coli KTE129, a genome-scale metabolic model of Escherichia coli KTE129, version 2.01. It holds 5 reactions and 4 genes.

reaction | equation | compartment | EC | gene rule | PMID
Dimethylallyltranstransferase | Dimethylallyl diphosphate + Isopentenyl diphosphate → Geranyl diphosphate + Diphosphate | cytosol | 2.5.1.1 | WIS_RS22260 and unknown gene and WIS_RS07925 and unknown gene | -
Geranyltranstransferase | Geranyl diphosphate + Isopentenyl diphosphate → Farnesyl diphosphate + Diphosphate | cytosol | 2.5.1.10 | unknown genes and WIS_RS07925 and WIS_RS22260) or WIS_RS22260 | -
Farnesyltranstransferase | Farnesyl diphosphate + Isopentenyl diphosphate → 2-trans,6-trans,10-trans-geranylgeranyl diphosphate(3-) + Diphosphate | cytosol | 2.5.1.29 | WIS_RS07925 | -
Farnesyltranstransferase (Trans, Trans, Cis-Geranylgeranyl Diphosphate-Generating) | Farnesyl diphosphate + Isopentenyl diphosphate → Diphosphate + trans,trans,cis-Geranylgeranyl diphosphate | cytosol | 2.5.1.- | WIS_RS24015 | -
Squalene epoxidase (nad[c]) | proton + Nicotinamide adenine dinucleotide - reduced + O2 + squalene → (S)-2,3-epoxysqualene + Water + Nicotinamide adenine dinucleotide | cytosol | - | WP_001540292.1 | -

Genes: WIS_RS22260, WIS_RS07925, WIS_RS24015, WP_001540292.1